Organism: Bos taurus
Category: Metabolic
Propagated by homology from PW034873

## Summary
A triglyceride (TG, triacylglycerol, TAG, or triacylglyceride) is an ester derived from glycerol and three fatty acids. Triglycerides are the main constituents of body fat in humans and other animals, as well as vegetable fat. They are also present in the blood to enable the bidirectional transference of adipose fat and blood glucose from the liver, and are a major component of human skin oils (Wikipedia). De novo biosynthesis of triglycerides is also known as the phosphatidic acid pathway, and it is mainly associated with the liver and adipose tissue. All membrane-localized enzymes are coloured dark green in the image. First, dihydroxyacetone phosphate (or glycerone phosphate) from glycolysis is used by the cytosolic enzyme glycerol-3-phosphate dehydrogenase [NAD(+)] to synthesize sn-glycerol 3-phosphate. Second, the mitochondrial outer membrane enzyme glycerol-3-phosphate acyltransferase esterifies an acyl-group to the sn-1 position of sn-glycerol 3-phosphate to form 1-acyl-sn-glycerol 3-phosphate (lysophosphatidic acid or LPA). The next three steps are localized to the endoplasmic reticulum membrane. The enzyme 1-acyl-sn-glycerol-3-phosphate acyltransferase converts LPA into phosphatidic acid (1,2-diacyl-sn-glycerol 3-phosphate) by esterifying an acyl-group to the sn-2 position of the glycerol backbone. Next, magnesium-dependent phosphatidate phosphatase catalyzes the conversion of phosphatidic acid into diacylglycerol. Last, the enzyme diacylglycerol O-acyltransferase synthesizes triacylglycerol from diacylglycerol and a fatty acyl-CoA.

## Proteins
Glycerol-3-phosphate dehydrogenase [NAD(+)], cytoplasmic (GPD1, Q5EA88); Dihydroxyacetone phosphate acyltransferase (GNPAT, A4IF87); Lipin 1 (LPIN1, E1BPE8); Diacylglycerol O-acyltransferase 1 (DGAT1, Q8MK44); 1-acyl-sn-glycerol-3-phosphate acyltransferase alpha (AGPAT1, Q95JH2)

## Metabolites
Anteisopentadecanoyl-CoA; Coenzyme A; DG(20:0/a-15:0/0:0); Dihydroxyacetone phosphate; Eicosanoyl-CoA; Glycerol 3-phosphate; Hydrogen Ion; Isododecanoyl-CoA; LPA(20:0/0:0); NAD; NADH; PA(20:0/a-15:0); Phosphate; TG(20:0/a-15:0/i-12:0); Water

## Reactions
1. NADH + Dihydroxyacetone phosphate + Hydrogen Ion => NAD + Glycerol 3-phosphate; catalysed by Glycerol-3-phosphate dehydrogenase [NAD(+)], cytoplasmic (GPD1)
2. Eicosanoyl-CoA + Glycerol 3-phosphate => Coenzyme A + LPA(20:0/0:0); catalysed by Dihydroxyacetone phosphate acyltransferase (GNPAT)
3. Transport: LPA(20:0/0:0) [Mitochondrial Outer Membrane] => LPA(20:0/0:0) [Endoplasmic Reticulum Membrane]
4. LPA(20:0/0:0) + Anteisopentadecanoyl-CoA => Coenzyme A + PA(20:0/a-15:0); catalysed by 1-acyl-sn-glycerol-3-phosphate acyltransferase alpha (AGPAT1)
5. PA(20:0/a-15:0) + Water => Phosphate + DG(20:0/a-15:0/0:0); catalysed by Lipin 1 (LPIN1)
6. Isododecanoyl-CoA + DG(20:0/a-15:0/0:0) => Coenzyme A + TG(20:0/a-15:0/i-12:0); catalysed by Diacylglycerol O-acyltransferase 1 (DGAT1)

## Linked pathways
Glycolysis via Dihydroxyacetone phosphate

## References
PMID 8944226

Pathway: De Novo Triacylglycerol Biosynthesis TG(20:0/a-15:0/i-12:0) (SMP0109303, PW110346)